peptidoglycan maturation (meso-diaminopimelate containing) in an organism or community that the file does not name
Subsystem of Coproplasma_avistercoris_corn_gapFilled_adapted (ParkinsonLab/Chicken_microbiome), a genome-scale metabolic model of an organism or community that the file does not name. It holds 5 reactions and 1 gene.

reaction | equation | compartment | EC | gene rule | PMID
rxn08892_c0: murein D,D-carboxypeptidase (murein5p5p) (periplasm) | H2O + two linked disacharide pentapeptide murein units (uncrosslinked, middle of chain) <=> D-Alanine + two linked disacharide pentapeptide and tetrapeptide murein units (uncrosslinked, middle of chain) | cytosol | 3.4.16.4 | k141_679_2392_770 | -
rxn08890_c0: murein D,D-carboxypeptidase (murein5px4p) (periplasm) | D-Alanine + two disacharide linked murein units, tetrapeptide corsslinked tetrapeptide (A2pm->D-ala) (middle of chain) => H2O + two disacharide linked murein units, pentapeptide crosslinked tetrapeptide (A2pm->D-ala) (middle of chain) | cytosol | 3.4.16.4 | k141_679_2392_770 | -
rxn08891_c0: murein D,D-carboxypeptidase (murein5px4px4p) (periplasm) | D-Alanine + three disacharide linked murein units (tetrapeptide crosslinked tetrapeptide (A2pm->D-ala) & tetrapeptide corsslinked tetrapeptide (A2pm->D-ala)) (middle of chain) => H2O + three disacharide linked murein units (pentapeptide crosslinked tetrapeptide (A2pm->D-ala) tetrapeptide corsslinked tetrapeptide (A2pm->D-ala)) (middle of chain) | cytosol | 3.4.16.4 | k141_679_2392_770 | -
rxn08893_c0: murein D,D-carboxypeptidase (murein5p4p) (periplasm) | H2O + two linked disacharide pentapeptide and tetrapeptide murein units (uncrosslinked, middle of chain) <=> D-Alanine + two linked disacharide tetrapeptide murein units (uncrosslinked, middle of chain) | cytosol | 3.4.16.4 | k141_679_2392_770 | -
rxn08894_c0: murein D,D-carboxypeptidase (murein5p3p) (periplasm) | H2O + two linked disacharide pentapeptide and tripeptide murein units (uncrosslinked, middle of chain) <=> D-Alanine + two linked disacharide tetrapeptide and tripeptide murein units (uncrosslinked, middle of chain) | cytosol | 3.4.16.4 | k141_679_2392_770 | -